AGORA2 Bacillus cereus MSX D12: Methionine and cysteine metabolism
Organism: Bacillus cereus MSX D12
38 reactions and 77 genes.

1. 2-Hydroxy-3-keto-5-methylthiopentenyl-1-phosphate isomerase (HKMPPI), EC 5.3.2.5
   2-Hydroxy-3-keto-5-methylthiopentenyl-1-phosphate -> 2,3-diketo-5-methylthio-1-phosphopentane  (cytosol)
   Genes: WP_000014190.1 or II9_RS07840

2. Acireductone Synthase (Homo Sapiens) (DKMPPD3)
   2,3-diketo-5-methylthio-1-phosphopentane + Water -> 1,2-Dihydroxy-5-(Methylthio)Pent-1-En-3-One + proton + hydrogenphosphate  (cytosol)
   Genes: II9_RS07835 or WP_000027458.1

3. Acireductone Dixoygenase 1 (Homo Sapiens) (DKMPPD2)
   1,2-Dihydroxy-5-(Methylthio)Pent-1-En-3-One + O2 -> 2-keto-4-methylthiobutyrate + Formate + proton  (cytosol)
   Genes: II9_RS07825

4. 2-keto-4-methylthiobutyrate transamination (UNK3), EC 2.6.1.5, 2.6.1.57
   2-keto-4-methylthiobutyrate + L-glutamate -> 2-Oxoglutarate + L-methionine  (cytosol)
   Genes: II9_RS07845

5. Methionine Adenosyltransferase (METAT), EC 2.5.1.6
   ATP + Water + L-methionine -> S-Adenosyl-L-methionine + hydrogenphosphate + Diphosphate  (cytosol)
   Genes: II9_RS04045

6. Methyltransferase (5MTHCYST), EC 2.1.1.-
   5 Methyltetrahydropteroyltri L glutamate + S-Adenosyl-L-homocysteine + proton <-> S-Adenosyl-L-methionine + Tetrahydropteroyltri L glutamate  (cytosol)
   Genes: II9_RS08020

7. S-Adenosyl-L-methionine DNA cytosine-5--methyltransferase (AMETDNAMT)
   S-Adenosyl-L-methionine + DNA cytosine -> S-Adenosyl-L-homocysteine + DNA 5-methylcytosine + proton  (cytosol)
   Genes: II9_RS06100

8. Adenosylhomocysteinase (AHC), EC 3.3.1.1
   S-Adenosyl-L-homocysteine + Water <-> Adenosine + L-homocysteine  (cytosol)
   Genes: II9_RS13395 or II9_RS06680 or WP_000798715.1 or II9_RS28425 or WP_000844901.1 or II9_RS13400 or WP_001064616.1 or WP_000816786.1 or II9_RS25990 or WP_000709526.1 or WP_000589748.1 or II9_RS19425 or WP_000806348.1 or WP_001007244.1

9. O-Acetyl-L-homoserine acetate-lyase (AHSERL3), EC 2.5.1.49
   O-Acetyl-L-homoserine + Reduced thioredoxin + thiosulfate(2-) <-> Acetate + proton + L-homocysteine + Sulfite + Oxidized thioredoxin  (cytosol)
   Genes: II9_RS00915 or II9_RS06690

10. cysteine synthase (Thiosulfate) (CYSS3r), EC 2.5.1.47
   O-Acetyl-L-serine + Reduced thioredoxin + thiosulfate(2-) <-> Acetate + L-cysteine + proton + Sulfite + Oxidized thioredoxin  (cytosol)
   Genes: II9_RS18445 or II9_RS00065 or WP_001103856.1

11. Cysteine Desulfhydrase (CYSDS), EC 4.4.1.1
   L-cysteine + Water -> Hydrogen sulfide + Ammonium + Pyruvate  (cytosol)
   Genes: II9_RS06115 or (WP_000122291.1 or II9_RS06685 or II9_RS03290 or WP_001201909.1 or WP_001175833.1)

12. O-acetylhomoserine (thiol)-lyase (AHSERL2), EC 2.5.1.49
   O-Acetyl-L-homoserine + Hydrogen sulfide -> Acetate + proton + L-homocysteine  (cytosol)
   Genes: 1053222.3.172.peg

13. Cystathionine Beta-Synthase (CYSTS), EC 4.2.1.22
   L-homocysteine + L-serine -> L-cystathionine + Water  (cytosol)
   Genes: 1053222.3.11_5.peg or 1053222.3.1187_8.peg or 1053222.3.2667_5.peg or 1053222.3.3669_5.peg

14. Cystathionine G-Lyase (CYSTGL), EC 4.4.1.1
   L-cystathionine + Water -> 2-Oxobutanoate + L-cysteine + Ammonium  (cytosol)
   Genes: II9_RS06115

15. O-Acetyl-L-homoserine succinate-lyase (adding cysteine) (METB1), EC 2.5.1.48
   O-Acetyl-L-homoserine + L-cysteine -> Acetate + L-cystathionine + proton  (cytosol)
   Genes: 1053222.3.1300.peg

16. cystathionine b-lyase (CYSTL), EC 4.4.1.8
   L-cystathionine + Water -> L-homocysteine + Ammonium + Pyruvate  (cytosol)
   Genes: 1053222.3.1299_18.peg

17. Methionine Synthase (METS), EC 2.1.1.13
   5-Methyltetrahydrofolate + L-homocysteine -> proton + L-methionine + 5,6,7,8-Tetrahydrofolate  (cytosol)
   Genes: 1053222.3.1302.peg

18. methionine g lyase (METGL), EC 4.4.1.11
   Water + L-methionine -> 2-Oxobutanoate + Methanethiol + Ammonium  (cytosol)
   Genes: WP_001046596.1

19. L-methionine methanethiol-lyase (METML)
   L-methionine <-> 2-Aminobut-2-enoate + Methanethiol  (cytosol)
   Genes: WP_001046596.1

20. L-methionine-S-oxide reductase, reversible (METSOXR1r), EC 1.8.4.13, 1.8.4.14
   L-Methionine Sulfoxide + Reduced thioredoxin <-> Water + L-methionine + Oxidized thioredoxin  (cytosol)
   Genes: II9_RS18395 or II9_RS00775

21. 5 methyltetrahydropteroyltriglutamate homocysteine S methyltransferase (MTHPTGHM), EC 2.1.1.14
   5 Methyltetrahydropteroyltri L glutamate + L-homocysteine -> L-methionine + Tetrahydropteroyltri L glutamate  (cytosol)
   Genes: 1053222.3.1558_18.peg

22. 3-sulfolactate bisulfite-lyase (SLBSL)
   3-Sulfolactate <-> proton + Pyruvate + Sulfite  (cytosol)
   Genes: WP_033671951.1 or II9_RS23270 or II9_RS12510 or II9_RS01870

23. 3-Mercaptopyruvate:Cyanide Sulfurtransferase (HMR_6515), EC 2.8.1.2
   3-mercaptopyruvate + Sulfite -> Pyruvate + thiosulfate(2-)  (cytosol)
   Genes: WP_000815866.1 or II9_RS07425

24. O-succinylhomoserine lyase reversible (SHSL1r), EC 4.2.99.9
   L-cysteine + O-Succinyl-L-homoserine <-> L-cystathionine + proton + Succinate  (cytosol)
   Genes: II9_RS06690 or WP_000103875.1

25. cysteine synthase (CYSS), EC 2.5.1.47
   O-Acetyl-L-serine + Hydrogen sulfide -> Acetate + L-cysteine + proton  (cytosol)
   Genes: 1053222.3.11_5.peg or 1053222.3.1187_8.peg or 1053222.3.2667_5.peg or 1053222.3.3669_5.peg

26. O-succinylhomoserine lyase (H2S), irreversible (SHSL2), EC 4.2.99.9
   Hydrogen sulfide + O-Succinyl-L-homoserine -> proton + L-homocysteine + Succinate  (cytosol)
   Genes: II9_RS00915

27. S-adenosylhomocysteine nucleosidase reversible (AHCYSNS_r), EC 3.2.2.9
   S-Adenosyl-L-homocysteine + Water <-> Adenine + S-Ribosyl-L-homocysteine  (cytosol)
   Genes: (II9_RS13895 or II9_RS13900 or II9_RS15345 or II9_RS06105) and (II9_RS06105 or II9_RS15345 or WP_000859274.1 or II9_RS13895 or WP_000218304.1 or II9_RS13900)

28. S-ribosylhomocysteine cleavage enzyme (RHCCE), EC 4.4.1.21
   S-Ribosyl-L-homocysteine -> 4,5-dihydroxy-2,3-pentanedione + L-homocysteine  (cytosol)
   Genes: WP_001141369.1 or II9_RS03890

29. S-adenosyl-L-methionine:(S)-corytuberine N-methyltransferase (AMETNMT)
   S-Adenosyl-L-methionine + (S)-Corytuberine <-> S-Adenosyl-L-homocysteine + Magnoflorine  (cytosol)
   Genes: WP_000428849.1 or II9_RS21320

30. S-adenosyl-L-methionine:S-adenosyl-L-methionine 3-amino-3-carboxypropyltransferase (AMTH3A3CPT)
   3 S-Adenosyl-L-methionine <-> 3 5-Methylthioadenosine + 4 proton + Nicotianamine  (cytosol)
   Genes: WP_001103856.1 or II9_RS00065 or II9_RS18445

31. homoserine O-trans-acetylase (HSERTA), EC 2.3.1.31
   Acetyl-CoA + L-homoserine <-> O-Acetyl-L-homoserine + Coenzyme A  (cytosol)
   Genes: 1053222.3.811.peg

32. homoserine O-succinyltransferase (HSST), EC 2.3.1.46
   L-homoserine + Succinyl-CoA -> Coenzyme A + O-Succinyl-L-homoserine  (cytosol)
   Genes: 1053222.3.173.peg

33. O-succinylhomoserine lyase (elimination) (SHSL4)
   Water + O-Succinyl-L-homoserine -> 2-Oxobutanoate + proton + Ammonium + Succinate  (cytosol)
   Genes: WP_000103875.1 or II9_RS06690

34. 3-Mercaptolactate:NAD+ Oxidoreductase (MCLOR), EC 1.1.1.27
   3-Mercaptolactate + Nicotinamide adenine dinucleotide <-> proton + 3-mercaptopyruvate + Nicotinamide adenine dinucleotide - reduced  (cytosol)
   Genes: II9_RS18040 or II9_RS02845 or WP_000715326.1 or II9_RS03480 or WP_000820654.1 or WP_000715338.1

35. 3-Mercaptopyruvate Sulfurtransferase (MCPST), EC 2.8.1.2
   hydrogen cyanide + 3-mercaptopyruvate -> proton + Pyruvate + thiocyanate  (cytosol)
   Genes: WP_000815866.1 or II9_RS07425

36. RE3009C
   Phosphoadenosine phosphosulfate + Reduced thioredoxin -> 2 proton + adenosine 3,5-bismonophosphate(4-) + Sulfite + Oxidized thioredoxin  (cytosol)
   Genes: II9_RS20280 and II9_RS20280

37. Serine acetyltransferase (EC 2.3.1.30) (SERATi)
   Acetyl-CoA + L-serine -> O-Acetyl-L-serine + Coenzyme A  (cytosol)
   Genes: 1053222.3.1583_3.peg or 1053222.3.2583_4.peg or 1053222.3.5345_1.peg

38. L-Serine Ammonia-Lyase Ec:4.3.1.17 (r0060)
   L-serine -> Ammonium + Pyruvate  (cytosol)
   Genes: II9_RS07280 and II9_RS07275

Genes: II9_RS08020, II9_RS13395, II9_RS06680, WP_000798715.1, II9_RS28425, WP_000844901.1, II9_RS13400, WP_001064616.1, WP_000816786.1, II9_RS25990, WP_000709526.1, WP_000589748.1, II9_RS19425, WP_000806348.1, WP_001007244.1, II9_RS13895, II9_RS13900, II9_RS15345, II9_RS06105, WP_000859274.1, WP_000218304.1, 1053222.3.172.peg, II9_RS00915, II9_RS06690, II9_RS06100, WP_000428849.1, II9_RS21320, WP_001103856.1, II9_RS00065, II9_RS18445, II9_RS06115, WP_000122291.1, II9_RS06685, II9_RS03290, WP_001201909.1, WP_001175833.1, 1053222.3.11_5.peg, 1053222.3.1187_8.peg, 1053222.3.2667_5.peg, 1053222.3.3669_5.peg, 1053222.3.1299_18.peg, II9_RS07825, II9_RS07835, WP_000027458.1, WP_000014190.1, II9_RS07840, WP_000815866.1, II9_RS07425, 1053222.3.811.peg, 1053222.3.173.peg, II9_RS18040, II9_RS02845, WP_000715326.1, II9_RS03480, WP_000820654.1, WP_000715338.1, II9_RS04045, 1053222.3.1300.peg, WP_001046596.1, 1053222.3.1302.peg, II9_RS18395, II9_RS00775, 1053222.3.1558_18.peg, II9_RS20280, WP_001141369.1, II9_RS03890, 1053222.3.1583_3.peg, 1053222.3.2583_4.peg, 1053222.3.5345_1.peg, WP_000103875.1, WP_033671951.1, II9_RS23270, II9_RS12510, II9_RS01870, II9_RS07845, II9_RS07280, II9_RS07275